487521.10 (emmamglass/ProbioticsAndWomensHealth): Novobiocin biosynthesis
Organism: Mycobacterium intracellulare ATCC 13950
3 reactions and 1 gene.
The model file names no subsystems; reactions are grouped by the subsystem or pathway that their identifiers have in BiGG, VMH, KEGG or MetaCyc, so a group may be only a fragment of its pathway.
The model names genes by KEGG entries, such as ngv:CDO52_02225. These are probably homologs, not this organism's own genes.

reaction | equation | compartment | EC | gene rule | PMID
rxn04584 | Coumermic acid + 2 dTDP-5-dimethyl-L-lyxose + 2 S-Adenosyl-L-methionine <=> Coumermycin D + 2 S-Adenosyl-homocysteine + 2 H+ + 2 dTDP | cytosol | - | ngv:CDO52_02225 | -
rxn04590 | Novclobiocin 105 + S-Adenosyl-L-methionine <=> Novclobiocin 104 + S-Adenosyl-homocysteine + H+ | cytosol | - | ngv:CDO52_02225 | -
rxn04587 | Desmethyldescarbamoylnovobiocin + S-Adenosyl-L-methionine <=> Descarbamoylnovobiocin + S-Adenosyl-homocysteine + H+ | cytosol | 2.1.1.285 | ngv:CDO52_02225 | -